Pantothenate and CoA biosynthesis in Veillonella dispar
Subsystem of 39778.224 (emmamglass/PATHGENN), a genome-scale metabolic model of Veillonella dispar. It holds 12 reactions and 12 genes.
The model file names no subsystems; reactions are grouped by the subsystem or pathway that their identifiers have in BiGG, VMH, KEGG or MetaCyc, so a group may be only a fragment of its pathway.
Identifiers like vdn:NCTC11831_00849 are KEGG genes, often of other species, which seem to stand in for this genome's matching genes.

1. CoA:apo-[acyl-carrier-protein] pantetheinephosphotransferase (rxn06023_c), EC 2.7.8.-, 2.7.8.7
   apo-ACP + CoA <=> Adenosine 3-5-bisphosphate + ACP  (cytosol)
   Genes: vdn:NCTC11831_00849

2. Acetolactate Synthase (rxn33164_c), EC 2.2.1.6
   2 Pyruvate + H+ => ALCTT + CO2  (cytosol)
   Genes: vdn:NCTC11831_01545 or vdn:NCTC11831_00509 or vdn:NCTC11831_01546 or vdn:NCTC11831_00508

3. 2,3-Dihydroxy-3-Methylbutanoate:Nadp+ Oxidoreductase (Isomerizing) (rxn33637_c), EC 1.1.1.86
   NADPH + H+ + ALCTT <=> 2,3-Dihydroxy-isovalerate + NADP  (cytosol)
   Genes: vdn:NCTC11831_01543

4. 2,3-Dihydroxy-3-methylbutanoate hydro-lyase (rxn32553_c), EC 4.2.1.9
   2,3-Dihydroxy-isovalerate => H2O + 3-Methyl-2-oxobutanoate  (cytosol)
   Genes: vdn:NCTC11831_01548

5. ATP:pantothenate 4'-phosphotransferase (rxn02128_c), EC 2.7.1.33, 2.7.1.34
   Pantetheine + ATP <=> Phosphopantetheine + ADP + H+  (cytosol)
   Genes: vdn:NCTC11831_01433

6. Pantetheine-Phosphate Adenylyltransferase (rxn32643_c), EC 2.7.7.3
   Phosphopantetheine + ATP => Dephospho-CoA + PPi  (cytosol)
   Genes: vdn:NCTC11831_01110

7. Dephospho-Coa Kinase (rxn33067_c), EC 2.7.1.24
   ATP + Dephospho-CoA => ADP + CoA + H+  (cytosol)
   Genes: vdn:NCTC11831_01172

8. Dephospho-CoA nucleotidohydrolase (rxn02176_c), EC 3.6.1.9
   H2O + Dephospho-CoA <=> AMP + 2 H+ + Phosphopantetheine  (cytosol)
   Genes: vga:BSQ33_11375

9. ATP:pantothenate 4'-phosphotransferase (rxn12510_c), EC 2.7.1.33
   PAN + ATP <=> 4-phosphopantothenate + ADP + H+  (cytosol)
   Genes: vdn:NCTC11831_01433

10. (R)-4'-Phosphopantothenate:L-Cysteine Ligase (rxn09177_c), EC 6.3.2.5
   4-phosphopantothenate + CTP + L-Cysteine => PPi + CMP + 2 H+ + (R)-4'-Phosphopantothenoyl-L-cysteine  (cytosol)
   Genes: vdn:NCTC11831_01103

11. ATP:pantothenate 4'-phosphotransferase (rxn03047_c), EC 2.7.1.33
   N-Pantothenoylcysteine + ATP <=> (R)-4'-Phosphopantothenoyl-L-cysteine + ADP + H+  (cytosol)
   Genes: vdn:NCTC11831_01433

12. N-[(R)-4'-Phosphopantothenoyl]-L-cysteine carboxy-lyase (rxn02341_c), EC 4.1.1.36
   (R)-4'-Phosphopantothenoyl-L-cysteine + H+ => CO2 + Phosphopantetheine  (cytosol)
   Genes: vdn:NCTC11831_01103